One subsystem of Path2Models BMID000000142143, a genome-scale metabolic model of Chlamydia trachomatis L2/25667R: 13 reactions and 7 genes.
The model assigns no subsystems; reactions are grouped by the KEGG pathway of their KEGG reaction, so a group may be only a fragment of its pathway. Arrows are two-way because the pipeline did not curate directions.

- H(+) + AMP + Holo-[carboxylase] <=> biotinyl-5'-AMP + Apo-[carboxylase] in the intracellular. Biotinyl-5'-AMP:apo-[carboxylase] ligase (AMP-forming) (EC 6.3.4.10, 6.3.4.11, 6.3.4.15, 6.3.4.9), encoded by L225667R_00767.
- H(+) + ATP + biotin <=> diphosphate(3-) + biotinyl-5'-AMP in the intracellular. biotin:CoA ligase (AMP-forming) (EC 6.2.1.11, 6.3.4.10, 6.3.4.11, 6.3.4.15, 6.3.4.9), encoded by L225667R_00767.
- diphosphate(3-) + AMP + pimeloyl-CoA(5-) <=> CoA + pimelate(2-) + ATP in the intracellular. 6-Carboxyhyxanoate:CoA ligase (AMP-forming) (EC 6.2.1.14), encoded by MetaCyc_GJU4_826_MONOMER.
- H(+) + NADPH + 3-Ketoglutaryl-[acp] methyl ester <=> NADP(+) + 3-Hydroxyglutaryl-[acp] methyl ester in the intracellular. 3-hydroxyglutaryl-[acp]-methyl-ester:NADP+ oxidoreductase (EC 1.1.1.100), encoded by L225667R_00243.
- H2O + Enoylglutaryl-[acp] methyl ester <=> 3-Hydroxyglutaryl-[acp] methyl ester in the intracellular. 3-hydroxyglutaryl-[acp]-methyl-ester hydro-lyase (EC 4.2.1.59), encoded by L225667R_00561.
- H(+) + NADPH + Enoylglutaryl-[acp] methyl ester <=> NADP(+) + Glutaryl-[acp] methyl ester in the intracellular. glutaryl-[acp]-methyl-ester:NADP+ oxidoreductase (EC 1.3.1.10), encoded by L225667R_00105.
- CO(2) + holo-[acyl-carrier protein] + 3-Ketopimeloyl-[acp] methyl ester <=> carboxyacetyl-[acyl-carrier protein] + Glutaryl-[acp] methyl ester in the intracellular. glutaryl-[acp]-methyl-ester:malonyl-[acyl-carrier protein] C-acyltransferase (decarboxylating) (EC 2.3.1.179, 2.3.1.41), encoded by L225667R_00820.
- CO(2) + holo-[acyl-carrier protein] + 3-Ketoglutaryl-[acp] methyl ester <=> carboxyacetyl-[acyl-carrier protein] + Malonyl-[acp] methyl ester in the intracellular. malonyl-[acyl-carrier protein]-methyl-ester:malonyl-[acyl-carrier protein] C-acyltransferase (EC 2.3.1.179, 2.3.1.41), encoded by L225667R_00820.
- H(+) + NADPH + 3-Ketopimeloyl-[acp] methyl ester <=> NADP(+) + 3-Hydroxypimeloyl-[acp] methyl ester in the intracellular. 3-hydroxypimeloyl-[acp]-methyl-ester:NADP+ oxidoreductase (EC 1.1.1.100), encoded by L225667R_00243.
- H2O + Enoylpimeloyl-[acp] methyl ester <=> 3-Hydroxypimeloyl-[acp] methyl ester in the intracellular. 3-hydroxypimeloyl-[acp]-methyl-ester hydro-lyase (EC 4.2.1.59), encoded by L225667R_00561.
- H(+) + NADPH + Enoylpimeloyl-[acp] methyl ester <=> Pimelyl-[acyl-carrier protein] methyl ester + NADP(+) in the intracellular. pimelyl-[acyl-carrier protein]-methyl-ester:NADP+ oxidoreductase (EC 1.3.1.10), encoded by L225667R_00105.
- H(+) + L-alanine zwitterion + pimeloyl-CoA(5-) <=> 8-amino-7-oxononanoic acid zwitterion + CoA + CO(2) in the intracellular. 6-Carboxyhexanoyl-CoA:L-alanine C-carboxyhexanoyltransferase (decarboxylating) (EC 2.3.1.47), encoded by L225667R_00827 or MetaCyc_GJU4_826_MONOMER.
- 8-amino-7-oxononanoic acid zwitterion + CO(2) + holo-[acyl-carrier protein] <=> Pimelyl-[acyl-carrier protein] + L-alanine zwitterion in the intracellular. RXN-11484.c (EC 2.3.1.47), encoded by L225667R_00827.

Subsystem: Biotin metabolism